Model Exported from COBRA Toolbox (hongzhonglu/yeast_GEM_multi_omics_analysis): Transport [c, v]
Organism: Saccharomyces cerevisiae S288C
40 reactions and 14 genes.

reaction | equation | compartment | EC | gene rule | PMID
reduced glutathione via ABC system | ATP + glutathione + H2O -> ADP + glutathione + H+ + phosphate | cytoplasm | - | YCF1 | -
glutathione transport | glutathione (s_0750) <-> glutathione (s_0753) | cytoplasm | - | YCF1 or BPT1 | -
glycogen vacuolar 'transport' via autophagy | glycogen (s_0773) -> glycogen (s_0774) | cytoplasm | - | - | -
L-aspartate transport | H+ (s_0802) + L-asparagine (s_0972) -> H+ (s_0794) + L-asparagine (s_0969) | cytoplasm | - | AVT3 or AVT4 | -
L-cystine transport | H+ (s_0802) + L-cystine (s_0985) -> H+ (s_0794) + L-cystine (s_0984) | cytoplasm | - | ERS1 | -
L-glutamine transport | H+ (s_0802) + L-glutamine (s_1002) -> H+ (s_0794) + L-glutamine (s_0999) | cytoplasm | - | AVT3 or AVT4 | -
L-isoleucine transport | H+ (s_0802) + L-isoleucine (s_1019) -> H+ (s_0794) + L-isoleucine (s_1016) | cytoplasm | - | AVT3 or AVT4 | -
L-leucine transport, vacuoluar | H+ (s_0802) + L-leucine (s_1024) -> H+ (s_0794) + L-leucine (s_1021) | cytoplasm | - | AVT3 or AVT4 | -
H+ diffusion | H+ (s_0794) <-> H+ (s_0802) | cytoplasm | - | - | -
phosphate transport | phosphate (s_1322) <-> phosphate (s_1329) | cytoplasm | - | PHO91 | -
trehalose vacuolar transport | trehalose (s_1520) <-> trehalose (s_1522) | cytoplasm | - | - | -
water diffusion | H2O (s_0803) <-> H2O (s_0810) | cytoplasm | - | - | -
Calcium-transporting ATPase 2 (EC 3.6.3.8) (Vacuolar Ca(2+)-ATPase) | H2O + Ca(2+) + ATP -> H+ + phosphate + Ca(2+) + ADP | cytoplasm | - | PMC1 | -
L-alanyl-L-glutamate transport in via proton symport | H+ (s_0794) + Ala-Glu (s_4038) <-> H+ (s_0802) + Ala-Glu (s_4039) | cytoplasm | - | - | -
Ala-Thr transport via proton symport | H+ (s_0794) + Ala-Thr (s_4041) <-> H+ (s_0802) + Ala-Thr (s_4042) | cytoplasm | - | - | -
Gly-Met transport via proton symport | H+ (s_0794) + Gly-Met (s_4086) <-> H+ (s_0802) + Gly-Met (s_4087) | cytoplasm | - | - | -
Gly-Gln transport via proton symport | H+ (s_0794) + Gly-Gln (s_4057) <-> H+ (s_0802) + Gly-Gln (s_4058) | cytoplasm | - | - | -
Ala-Gln transport via proton symport | H+ (s_0794) + Ala-Gln (s_4035) <-> H+ (s_0802) + Ala-Gln (s_4036) | cytoplasm | - | - | -
Ala-His transport via proton symport | H+ (s_0794) + Ala-His (s_4051) <-> H+ (s_0802) + Ala-His (s_4052) | cytoplasm | - | - | -
ala-L-asp-L transport via proton symport | H+ (s_0794) + Ala-Asp (s_4120) <-> H+ (s_0802) + Ala-Asp (s_4121) | cytoplasm | - | - | -
Gly-Glu transport via proton symport (cytosol to vacuole) | H+ (s_0794) + Gly-Glu (s_4060) <-> H+ (s_0802) + Gly-Glu (s_4061) | cytoplasm | - | - | -
L-methionine transport, vacuoluar | L-methionine (s_1029) <-> L-methionine (s_3758) | cytoplasm | - | - | -
L-threonine transport, vacuoluar | L-threonine (s_1045) <-> L-threonine (s_4043) | cytoplasm | - | - | -
Met-Ala transport via proton symport (cytosol to vacuole) | H+ (s_0794) + Met-Ala (s_4144) <-> H+ (s_0802) + Met-Ala (s_3757) | cytoplasm | - | - | -
Ala-Leu transport via proton symport (cytosol to vacuole) | H+ (s_0794) + Ala-Leu (s_4169) <-> H+ (s_0802) + Ala-Leu (s_3840) | cytoplasm | - | - | -
L-alanylglycine transport via proton antiport | H+ (s_0794) + Ala-Gly (s_4171) <-> H+ (s_0802) + Ala-Gly (s_3838) | cytoplasm | - | - | -
Gly-Asn transport via proton symport | H+ (s_0794) + Gly-Asn (s_4054) <-> H+ (s_0802) + Gly-Asn (s_4055) | cytoplasm | - | - | -
L-alanine transport in via proton symport | H+ (s_0794) + L-alanine (s_0955) <-> H+ (s_0802) + L-alanine (s_3759) | cytoplasm | - | - | -
Glycine transport (vacuole) | H+ (s_0794) + L-glycine (s_1003) <-> H+ (s_0802) + L-glycine (s_3839) | cytoplasm | - | - | -
ATP transport | ATP (s_0434) + ADP (s_3883) <-> ADP (s_0394) + ATP (s_3881) | cytoplasm | - | - | -
D-mannose 6-phosphate transport | D-mannose 6-phosphate (s_0574) <-> D-mannose 6-phosphate (s_3898) | cytoplasm | - | - | -
polyphosphate transport, v-c | H+ (s_0802) + polyphosphate (s_4290) <-> H+ (s_0794) + polyphosphate (s_4018) | cytoplasm | - | - | -
L-arganine transport | H+ (s_0802) + L-arginine (s_0965) -> H+ (s_0794) + L-arginine (s_0968) | cytoplasm | - | YPQ1 or VBA2 | -
Probable vacuolar amino acid transporter YPQ3 (PQ-loop repeat-containing protein 3) (Protein RTC2) (Restriction of telomere capping protein 2) | L-arginine (s_0968) <-> L-arginine (s_0965) | cytoplasm | - | RTC2 or YPQ2 | -
L-histidine transport, vacuolar | H+ (s_0802) + L-histidine (s_1006) -> H+ (s_0794) + L-histidine (s_1009) | cytoplasm | - | YPQ1 or VBA2 or VBA3 or VBA1 | -
Probable vacuolar amino acid transporter YPQ3 (PQ-loop repeat-containing protein 3) (Protein RTC2) (Restriction of telomere capping protein 2) | L-histidine (s_1009) <-> L-histidine (s_1006) | cytoplasm | - | RTC2 or YPQ2 | -
L-lysine transport | H+ (s_0802) + L-lysine (s_1025) -> H+ (s_0794) + L-lysine (s_1028) | cytoplasm | - | YPQ1 or VBA2 or VBA3 or VBA1 | -
Probable vacuolar amino acid transporter YPQ3 (PQ-loop repeat-containing protein 3) (Protein RTC2) (Restriction of telomere capping protein 2) | L-lysine (s_1028) <-> L-lysine (s_1025) | cytoplasm | - | RTC2 or YPQ2 | -
L-tyrosine transport | H+ (s_0802) + L-tyrosine (s_1051) -> H+ (s_0794) + L-tyrosine (s_1055) | cytoplasm | - | VBA2 or AVT1 | -
L-tyrosine transport | H+ (s_0802) + L-tyrosine (s_1055) -> H+ (s_0794) + L-tyrosine (s_1051) | cytoplasm | - | AVT3 or AVT4 | -